One subsystem of AGORA2 Vibrio mimicus CAIM 602, a genome-scale metabolic model of Vibrio mimicus CAIM 602, version 2.01: 4 reactions and 6 genes.

1. Acetyl-CoA:cortisol O-acetyltransferase
   Acetyl-CoA + cortisol <=> CoA + Hydrocortisone acetate  (cytosol)
   Genes: cysE [WP_000806521.1]

2. 3alpha,7alpha,24-trihydroxy-5beta-cholestanoyl-CoA oxidoreductase (NAD)
   25(S)-trihydroxycoprostanoyl-CoA + NAD+ <=> 3a,7a-Dihydroxy-5b-24-oxocholestanoyl-CoA + H+ + NADH  (cytosol)
   Genes: D908_RS10735 or D908_RS00765

3. 11-Deoxycorticosterone ketol-isomerase
   11-deoxycorticosterone <=> 20-Hydroxy-3-oxopregn-4-en-21-al  (cytosol)
   Genes: fucI [WP_005525571.1] or D908_RS06255

4. Steryl-Sulfatase, EC 3.1.6.2
   3beta-hydroxyandrost-5-en-17-one 3-sulfate(1-) + H2O => 3beta-hydroxyandrost-5-en-17-one + H+ + sulfate  (cytosol)
   Genes: D908_RS04130
   KEGG R03404; MetaNetX MNXR104605

Genes: cysE, D908_RS10735, D908_RS00765, fucI, D908_RS06255, D908_RS04130

Subsystem: Steroid metabolism